iSF1195 (SBRG/bigg_models): Exchange and demand reactions
Organism: an organism or community that the file does not name
344 reactions.

Boundary reactions, extracellular, leaves the system: N-Acetylneuraminate; 4-Amino-4-deoxy-L-arabinose modified core oligosaccharide lipid A; O-Acetyl-L-serine; Adenine; Adenosine; (R)-Propane-1,2-diol; (S)-Propane-1,2-diol; 1,4-alpha-D-glucan; 1,5-Diaminopentane; 2',3'-Cyclic AMP; 2',3'-Cyclic CMP; 2',3'-Cyclic GMP; 2',3'-Cyclic UMP; 2,3-diaminopropionate; meso-2,6-Diaminoheptanedioate; 2-Dehydro-3-deoxy-D-gluconate; 3,4-Dihydroxyphenylacetaldehyde; 3'-AMP; 3'-cmp; 3'-GMP; 3-hydroxycinnamic acid; 3-Hydroxypropanoate; 3-(3-hydroxy-phenyl)propionate; 3'-UMP; 4-Aminobutanoate; 4-Hydroxyphenylacetaldehyde; 5-Dehydro-D-gluconate; 5-Methylthio-D-ribose; L-alanine-D-glutamate; L-alanine-D-glutamate-meso-2,6-diaminoheptanedioate; L-alanine-D-glutamate-meso-2,6-diaminoheptanedioate-D-alanine; L-alanine-L-glutamate; Acetate; Acetoacetate; Acetaldehyde; N-Acetyl-D-galactosamine; N-Acetyl-D-galactosamine 1-phosphate; N-Acetyl-D-glucosamine; N-Acetyl-D-glucosamine 1-phosphate; N-Acetyl-D-mannosamine; N-Acetylmuramate; Adenosylcobalamin; silver; Agmatine; 2-Oxoglutarate; beta-Alanine; D-Alanine; L-Alanine; D-Alanyl-D-alanine; D-Allose; Allantoin; AMP; N-Acetyl-D-glucosamine(anhydrous)N-Acetylmuramic acid; L-Arabinose; Arbutin; aerobactin minus Fe3; Aerobactin; L-Arginine; L-Ascorbate; L-Asparagine; arsenite; L-Aspartate; Biotin; Butyrate (n-C4:0); butanesulfonate; Cobinamide; Cob(I)alamin; Cadmium; Cys-Gly; Choline; N,N'-diacetylchitobiose; Citrate; Chloramphenicol; CMP; core oligosaccharide lipid A; core oligosaccharide lipid A diphosphate; coprogen; coprogen unloaded (no Fe(III)); L-Carnitine; D-Carnitine; Cytosine; Cu+; Hydrogen cyanide; Cyanate; D-Cysteine; L-Cysteine; Cytidine; Deoxyadenosine; dAMP; Decanoate (n-C10:0); dCMP; Deoxycytidine; Dodecanoate (n-C12:0); dGMP; Deoxyguanosine; Dihydroxyacetone; dIMP; Deoxyinosine; Dimethyl sulfide; Dimethyl sulfoxide; Dopamine; doxorubicin; dTMP; dUMP; Deoxyuridine; (enterobacterial common antigen)x4 core oligosaccharide lipid A; phosphoethanolamine KDO(2)-lipid (A); Enterochelin; Ethanolamine; ethanesulfonate; Ethanol; D-Fructose 6-phosphate; Formaldehyde; Fe(III)dicitrate; ferric 2,3-dihydroxybenzoylserine; Fe(III)hydroxamate; Fe(III)hydoxamate, unloaded; Ferrichrome; Ferrichrome minus Fe(III); Fe-enterobactin; ferroxamine; ferroxamine minus Fe(3); Formate; D-Fructose; fructoselysine; D-Fructuronate; L-Fucose; Fumarate; fusidic acid; D-Glucose 1-phosphate; sn-Glycero-3-phosphocholine; sn-Glycero-3-phosphoethanolamine; Glycerophosphoglycerol; sn-Glycero-3-phospho-1-inositol; Glycerophosphoserine; D-Glucose 6-phosphate; D-Galactose; beta D-Galactose; alpha-D-Galactose 1-phosphate; D-Galactarate; D-Galactonate; L-Galactonate; Galactitol; D-Galacturonate; D-Glucosamine; D-Glucosamine 6-phosphate; gamma-butyrobetaine; GDP; D-Gluconate; D-Glucarate.

Boundary reactions, extracellular, leaves the system: D-Glucuronate; D-Glucuronate 1-phosphate; L-Glutamine; L-Glutamate; Glycine; D-Glyceraldehyde; Glycine betaine; Glycerol; (R)-Glycerate; Glycerol 2-phosphate; Glycerol 3-phosphate; Glycolate; GMP; Guanosine; Oxidized glutathione; Reduced glutathione; GTP; Guanine; H2; Hydrogen peroxide; Hydrogen sulfide; hepta-acylated core oligosaccharide lipid A (E. coli); hepta-acylated KDO(2)-lipid (A); Hexadecanoate (n-C16:0); Hexadecenoate (n-C16:1); Hg2+; L-Histidine; L-Homoserine; Hexanoate (n-C6:0); Hypoxanthine; L-Idonate; L-Isoleucine; IMP; Indole; myo-Inositol; Inosine; Isethionic acid; KDO(2)-lipid IV(A); D-Lactate; L-Lactate; Lactose; L-Leucine; KDO(2)-lipid (A); cold adapted KDO(2)-lipid (A); Lipoate; L-Lysine; L-Lyxose; D-Malate; L-Malate; Maltose; Maltohexaose; Maltopentaose; Maltotriose; Maltotetraose; D-Mannose; D-Mannose 6-phosphate; 2(alpha-D-Mannosyl)-D-glycerate; Melibiose; Methanol; D-Methionine; L-methionine-R-sulfoxide; L-Methionine Sulfoxide; minocycline; myo-Inositol hexakisphosphate; S-Methyl-L-methionine; D-Mannitol; methanesulfonate; Nitrous oxide; NMN; Nitric oxide; Nitrite; Nitrate; novobiocin; (O16 antigen)x4 core oligosaccharide lipid A; Superoxide anion; octadecanoate (n-C18:0); octadecenoate (n-C18:1); octanoate (n-C8:0); Ornithine; Orotate; Phenylacetaldehyde; Phenethylamine; L-Phenylalanine; Protoheme; (R)-Pantothenate; Propionate (n-C3:0); Propanal; Phenylpropanoate; Phosphonate; L-Proline; L-Prolinylglycine; psicoselysine; O-Phospho-L-serine; Putrescine; Pyridoxamine; Pyridoxal; Pyridoxine; Pyruvate; Quinate; alpha-D-Ribose 5-phosphate; rifampin; D-Ribose; L-Rhamnose; D-Sorbitol; D-Serine; L-Serine; Shikimate; sulfur dioxide; Sulfite; Spermidine; Succinate; Sucrose; sulfoacetate; D-tartrate; L-tartrate; Taurine; Thiocyanate; Thiamin; L-Threonine; L-Threonine O-3-phosphate; Thymine; Thymidine; trimethylamine; Trimethylamine N-oxide; Trehalose; L-Tryptophan; Thiosulfate; tetradecanoate (n-C14:0); tetradecenoate (n-C14:1); tetracycline; Tyramine; L-Tyrosine; Phosphotyrosine; UDP-N-acetyl-D-glucosamine; UDP-N-acetyl-D-galactosamine; UDPglucose; UDPgalactose; UDP-D-glucuronate; UMP; Uracil; Urea; Uridine; L-Valine; Xanthine; Xanthosine 5'-phosphate; Xanthosine; D-Xylose; L-Xylulose; 3 Hydroxyphenylacetic acid; 4 Hydroxyphenylacetic acid.

Boundary reactions, extracellular, leaves the system: 3 Nitrotyramine; 6 Aminopenicillanic acid; Penicillin G; Phenylacetic acid; Salicin; D Galactosamine; Raffinose; O6 antigen x4 core oligosaccharide lipid A; D-Arabinose; 4-Hydroxyphenylacetate.

Boundary reactions, extracellular, both ways: Fe3+; potassium; Calcium; Chloride; CO2; Co2+; Cu2+; Fe2+; D-Glucose; H+; H2O; L-Methionine; magnesium; Mn2+; Molybdate; Sodium; Nicotinate; Ammonium; nickel; O2; Phosphate; selenite; Sulfate; tungstate; Zinc; Selenate.

Boundary reactions, cytosol, leaves the system: p-Cresol; 5'-deoxyribose; Aminoacetaldehyde; S-Adenosyl-4-methylthio-2-oxobutanoate; (2R,4S)-2-methyl-2,3,3,4-tetrahydroxytetrahydrofuran; Oxamate.

Boundary reactions, periplasm, leaves the system: 2 3 2'3' Tetrakis beta hydroxymyristoyl D glucosaminyl 1 6 beta D glucosamine 1 4' bisphosphate.

Boundary reactions, cytosol, both ways: 5,6,7,8-Tetrahydrofolate.